AGORA2 Clostridium sp 7 3 54FAA: Urea cycle
Organism: Clostridium sp 7 3 54FAA
7 reactions and 7 genes.

- Acetyl-CoA + L-glutamate -> N-acetyl-L-glutamate(2-) + CoA + H+ in the cytosol. N-acetylglutamate synthase (EC 2.3.1.1), encoded by HMPREF1020_RS16675.
- N(2)-acetyl-L-ornithine + H2O <-> Acetate + Ornithine in the cytosol. Acetylornithine deacetylase, reversible (EC 3.5.1.14, 3.5.1.16), encoded by HMPREF1020_RS13405 or HMPREF1020_RS21515.
- Carbamoyl phosphate + Ornithine <-> L-citrulline + H+ + phosphate in the cytosol. ornithine carbamoyltransferase (EC 2.1.3.3), encoded by HMPREF1020_RS16690.
- H+ + Ornithine -> CO2 + Putrescine in the cytosol. Ornithine Decarboxylase (EC 4.1.1.17), encoded by HMPREF1020_RS21345.
- S-Adenosylmethioninamine + Putrescine -> 5-Methylthioadenosine + H+ + Spermidine in the cytosol. Spermidine Synthase (EC 2.5.1.16), encoded by HMPREF1020_RS24795.
- 2-acetamido-5-oxopentanoate + NADP+ + phosphate <-> N-acetyl-L-gamma-glutamyl phosphate(3-) + H+ + NADPH in the cytosol. N-acetyl-g-glutamyl-phosphate reductase (EC 1.2.1.38), encoded by HMPREF1020_RS16670.
- L-Glutamate 5-semialdehyde -> 1-Pyrroline-5-carboxylate + H2O + H+ in the cytosol. L-Glutamate 5-Semialdehyde Dehydratase (Spontaneous), no gene assigned.